EMBL GEMs Cellulomonas massiliensis JC225: genome-scale metabolic model of Cellulomonas massiliensis JC225
Built automatically with CarveMe from the RefSeq genome (Machado et al. 2018, PMID 30192979).

The model has 1368 reactions, 997 metabolites and 633 genes. Metabolites by compartment: cytosol 682, periplasm 165, extracellular space 150.
The model file names no subsystems; reactions are grouped by the subsystem or pathway that their identifiers have in BiGG, VMH, KEGG or MetaCyc, so a group may be only a fragment of its pathway.

Subsystems (reactions, genes):
- Exchange and demand reactions: 150, 0
- Cell Envelope Biosynthesis: 109, 30
- Cofactor and Prosthetic Group Biosynthesis: 101, 86
- Nucleotide Salvage Pathway: 98, 47
- Transport, Inner Membrane: 93, 44
- Transport, Outer Membrane Porin: 72, 2
- Alternate Carbon Metabolism: 68, 55
- Transport: 62, 67
- Glycerophospholipid metabolism: 60, 8
- Membrane Lipid Metabolism: 46, 7
- Inorganic Ion Transport and Metabolism: 31, 17
- Transport, extracellular: 25, 17
- Arginine and proline metabolism: 22, 19
- Purine and Pyrimidine Biosynthesis: 21, 24
- Glycolysis / Gluconeogenesis: 21, 34
- Tyrosine, Tryptophan, and Phenylalanine Metabolism: 19, 20
- Methionine Metabolism: 18, 13
- Oxidative Phosphorylation: 16, 27
- Valine, leucine, and isoleucine metabolism: 15, 13
- Folate Metabolism: 14, 8
- Reactions with no subsystem: 14, 8
- Citric Acid Cycle: 13, 16
- Threonine and Lysine Metabolism: 13, 14
- Murein Biosynthesis: 12, 6
- Murein Recycling: 12, 3
- Transport, Outer Membrane: 11, 2
- Histidine metabolism: 10, 11
- Glycine and Serine Metabolism: 10, 10
- Pentose phosphate pathway: 10, 11
- Pyruvate metabolism: 9, 10
- Cysteine Metabolism: 8, 12
- 4 hydroxyphenylacetate catabolism: 7, 4
- Anaplerotic Reactions: 7, 7
- PHAs Metabolism: 6, 1
- Aromatic Compounds Degradation, B Ketoadipate pathway: 6, 1
- Sulfur metabolism: 6, 4
- Xylan Metabolism: 6, 3
- Nucleotides and nucleic acids: 5, 1
- Carbohydrates and related molecules: 5, 4
- Polyprenyl Metabolism: 5, 2
- Amino Acid Metabolism: 4, 4
- Alanine and Aspartate Metabolism: 4, 7
- Redox Metabolism: 4, 6
- Fatty Acid Metabolism: 4, 1
- Glutamate metabolism: 4, 5
- Glycine, serine, alanine, and threonine metabolism: 4, 3
- Amino acids and related molecules: 3, 3
- Vitamins and Cofactor Biosynthesis: 3, 3
- Nucleotide Metabolism: 3, 3
- TCA cycle: 3, 3
- Glycerolipid metabolism: 3, 3
- Methylglyoxal Metabolism: 3, 4
- Starch and sucrose metabolism: 3, 5
- Aromatic Compound degradation: 3, 1
- Pyrimidine metabolism: 3, 2
- Fatty acid activation: 3, 2
- Galactose metabolism: 3, 1
- Nitrogen metabolism: 3, 3
- Aromatic Acid Breakdown: 2, 3
- Tyrosine metabolism: 2, 1
- Fatty Acid Degradation: 2, 2
- Nucleotides: 2, 3
- Membrane bioenergetics: 2, 1
- Purine metabolism: 2, 1
- Riboflavin metabolism: 2, 2
- Fructose and mannose metabolism: 2, 4
- Putative Transporters: 2, 1
- Glucan Metabolism: 2, 3
- Glyoxylate and dicarboxylate metabolism: 2, 2
- Central Metabolism: 2, 3
- Laminarine Metabolism: 2, 3
- Sugar Metabolism: 2, 2
- NAD Metabolism: 2, 1
- Biomass and maintenance functions: 2, 3
- Gluconeogenesis: 2, 2
- Respiration: 2, 2
- Cofactor Metabolism: 2, 1
- Benzoate degradation: 1, 1
- Urea cycle and metabolism of amino groups: 1, 1
- Aminosugars metabolism: 1, 1
- Propanoate metabolism: 1, 1
- Pyruvate Met: 1, 1
- IMP Biosynthesis: 1, 3
- Ubiquinone Biosynthesis: 1, 1
- Cellulose Metabolism: 1, 1
- UTP/CTP de novo Synthesis: 1, 1
- Respiratory chain: 1, 0
- Fatty acid synthesis: 1, 0
- Photosynthesis: 1, 0
- Glycine, serine and threonine metabolism: 1, 1
- One carbon pool by folate: 1, 1
- Glyoxylate Metabolism: 1, 1
- Calvin cycle/Pentose phosphate pathway: 1, 1
- Butanoate metabolism: 1, 1
- Energy Metabolism: 1, 0
- Channel-type facilitator: 1, 4
- Inositol phosphate metabolism: 1, 1
- 1 2 Propanediol Catabolism: 1, 0
- Nicotinate and nicotinamide metabolism: 1, 1
- Folate biosynthesis: 1, 1
- CoA Biosynthesis: 1, 1
- Vitamin B6 metabolism: 1, 0
- Raffinose Metabolism: 1, 2
- Alternate Carbon source: 1, 1
- Secondary transporters: 1, 0
- Oxidoreduction of electron transfer metabolites: 1, 1
- FUM transport: 1, 0
- SUC transport: 1, 0
- Cofactor and Prosthetic Group Metabolism: 1, 2
- Thiamine metabolism: 1, 0
- Tryptophan metabolism: 1, 3

Biomass reaction Biomass reaction: 0.000215957 10-Formyltetrahydrofolate + 0.497466 L-Alanine + 0.000215957 S-Adenosyl-L-methionine + 0.286451 L-Arginine + 0.233442 L-Asparagine + 0.233442 L-Aspartate + 52.4155 ATP + 0.00504062 Calcium + 0.00504062 Chloride + 0.000557809 Coenzyme A + 9.68419e-05 Co2+ + 0.129292 CTP + 0.000686609 Cu2+ + 0.0886878 L-Cysteine + 0.0253397 DATP + 0.0261638 DCTP + 0.0261638 DGTP + 0.0253397 DTTP + 0.000215957 Flavin adenine dinucleotide oxidized + 0.00650293 Fe2+ + 0.00756142 Fe3+ + 0.254849 L-Glutamine + 0.254849 L-Glutamate + 0.59329 Glycine + 0.208303 GTP + 47.0666 H2O + 0.0917461 L-Histidine + 0.281354 L-Isoleucine + 0.189029 Potassium + 0.436303 L-Leucine + 0.332324 L-Lysine + 0.148832 L-Methionine + 0.00840103 Magnesium + 0.000215957 5,10-Methylenetetrahydrofolate + 0.000669178 Mn2+ + 9.68419e-05 Menaquinol 8 + 0.00177318 Nicotinamide adenine dinucleotide + 0.000432883 Nicotinamide adenine dinucleotide phosphate + 0.179414 L-Phenylalanine + 0.214074 L-Proline + 0.000215957 Pyridoxal 5'-phosphate + 0.000215957 Riboflavin + 0.208977 L-Serine + 0.004201 Sulfate + 0.000215957 5,6,7,8-Tetrahydrofolate + 0.000215957 Thiamine diphosphate + 0.245675 L-Threonine + 0.0550478 L-Tryptophan + 0.133541 L-Tyrosine + 0.0968419 Undecaprenyl-diphospho-N-acetylmuramoyl-(N-acetylglucosamine)-L-ala-D-glu-meso-2,6-diaminopimeloyl-D-ala-D-ala + 0.139553 UTP + 0.409798 L-Valine + 0.000330231 Zinc => 52.2462 ADP + 52.2462 H+ + 52.242 Phosphate + 0.749462 Diphosphate